One subsystem of Citrobacter_portucalensis_Metacyc (JunGeng/Microbiota-D3), a genome-scale metabolic model of Citrobacter portucalensis: 5 reactions and 4 genes.

- ATP + pyridoxal -> ADP + H+ + pyridoxal 5'-phosphate in the system. pyridoxal kinase (EC 2.7.1.35), encoded by WP_057066918.1 or WP_060682807.1 or WP_079933982.1.
- ATP + pyridoxamine -> ADP + H+ + pyridoxamine 5'-phosphate in the system. pyridoxal kinase;pyridoxamine kinase (EC 2.7.1.35), encoded by WP_057066918.1.
- oxygen + pyridoxamine 5'-phosphate + H2O -> ammonium + hydrogen peroxide + pyridoxal 5'-phosphate in the system. pyridoxamine 5'-phosphate oxidase;pyridoxine-5'-phosphate oxidase;pyridoxiamine 5'- phosphate oxidase (EC 1.4.3.5), encoded by WP_079933981.1.
- ATP + pyridoxine -> ADP + H+ + pyridoxine 5'-phosphate in the system. pyridoxine kinase;pyridoxal kinase (EC 2.7.1.35), encoded by WP_057066918.1.
- oxygen + pyridoxine 5'-phosphate -> hydrogen peroxide + pyridoxal 5'-phosphate in the system. pyridoxine 5'-phosphate oxidase II;pyridoxine-5'-phosphate oxidase (EC 1.4.3.5), encoded by WP_079933981.1.

Subsystem: pyridoxal 5'-phosphate salvage I